MetaCyc:L-arginine biosynthesis II (acetyl cycle) in an organism or community that the file does not name
Subsystem of Model Exported from COBRA Toolbox (emilpaulitz/PCM), a genome-scale metabolic model of an organism or community that the file does not name. It holds 9 reactions and 12 genes.

1. 2-(Nomega-L-arginino)succinate arginine-lyase (fumarate-forming), EC 4.3.2.1
   N-(L-Arginino)succinate <-> L-Arginine + 2 H+, proton + Fumarate  (chloroplast)
   Genes: ATAre_2_5G19150

2. N2-Acetyl-L-ornithine:2-oxoglutarate aminotransferase, EC 2.6.1.11
   alpha-Ketoglutarate, 2-Oxoglutarate + H+, proton + N-Acetylornithine <-> Glutamate + N-Acetyl-L-glutamate 5-semialdehyde  (chloroplast)
   Genes: ATAre_2_1G72240

3. Gln synthetase, EC 6.3.1.2
   Adenosine 5-triphosphate + Ammonia + Glutamate -> Adenosine 5-diphosphate + Orthophosphate + Glutamine + H+, proton  (chloroplast)
   Genes: ATAre_2_5G35720

4. ATP:N-acetyl-L-glutamate 5-phosphotransferase, EC 2.7.2.8
   Adenosine 5-triphosphate + H+, proton + N-Acetyl-L-glutamate <-> Adenosine 5-diphosphate + N-Acetyl-L-glutamate 5-phosphate  (chloroplast)
   Genes: ATAre_2_3G52610

5. N-acetyl-L-glutamate-5-semialdehyde:NADP+ 5-oxidoreductase (phosphrylating), EC 1.2.1.38
   Nicotinamide adenine dinucleotide phosphate + Orthophosphate + H+, proton + N-Acetyl-L-glutamate 5-semialdehyde <-> Nicotinamide adenine dinucleotide phosphate - reduced + N-Acetyl-L-glutamate 5-phosphate  (chloroplast)
   Genes: ATAre_2_2G19810

6. CBP synthase, EC 6.3.5.5
   H2O, water + 2 Adenosine 5-triphosphate + Glutamine + Bicarbonate -> 2 Adenosine 5-diphosphate + Orthophosphate + Glutamate + 2 H+, proton + Carbamoyl phosphate  (chloroplast)
   Genes: ATAre_2_1G36470 and ATAre_2_3G36640

7. acetyl-CoA:L-glutamate N-acetyltransferase, EC 2.3.1.1
   [FA0705] CoA 2:0 [Acetyl coenzyme A] + Glutamate + H+, proton <-> Coenzyme A + N-Acetyl-L-glutamate  (chloroplast)
   Genes: At2g22910 or At2g37500 or At4g37670

8. Carbamoyl-phosphate:L-ornithine carbamoyltransferase, EC 2.1.3.3
   L-Ornithine + Carbamoyl phosphate <-> Orthophosphate + L-Citrulline  (chloroplast)
   Genes: ATAre_2_1G67110

9. L-Citrulline:L-aspartate ligase (AMP-forming), EC 6.3.4.5
   Adenosine 5-triphosphate + Aspartate + L-Citrulline -> Diphosphate, Pyrophosphate + Adenosine 5-monophosphate + N-(L-Arginino)succinate  (chloroplast)
   Genes: ATAre_2_4G31660

Genes: ATAre_2_5G19150, ATAre_2_1G67110, ATAre_2_4G31660, ATAre_2_1G72240, ATAre_2_3G52610, ATAre_2_2G19810, ATAre_2_1G36470, ATAre_2_3G36640, ATAre_2_5G35720, At2g22910, At2g37500, At4g37670